Lactobacillus rhamnosus strain RI-004 (Tjmoutinho/Lactobacillus): Starch and sucrose metabolism
Organism: Lacticaseibacillus rhamnosus
12 reactions and 13 genes.
The model file names no subsystems; reactions are grouped by the subsystem or pathway that their identifiers have in BiGG, VMH, KEGG or MetaCyc, so a group may be only a fragment of its pathway.

1. ATP:alpha-D-glucose-1-phosphate adenylyltransferase, EC 2.7.7.27
   ATP + Glucose-1-phosphate ⇌ PPi + ADPglucose  (cytosol)
   Genes: 47715_._244_._peg_._1561 and 47715_._244_._peg_._1562

2. alpha,alpha-Trehalose:orthophosphate beta-D-glucosyltransferase, EC 2.4.1.64
   Phosphate + TRHL ⇌ D-Glucose + beta-D-Glucose 1-phosphate  (cytosol)
   Genes: 47715_._244_._peg_._105

3. Maltose:phosphate 1-beta-D-glucosyltransferase, EC 2.4.1.8
   Phosphate + Maltose ⇌ D-Glucose + beta-D-Glucose 1-phosphate  (cytosol)
   Genes: 47715_._244_._peg_._105

4. alpha,alpha-Trehalose-6-phosphate phosphoglucohydrolase, EC 3.2.1.122, 3.2.1.93
   H2O + Trehalose 6-phosphate ⇌ D-Glucose + D-glucose-6-phosphate  (cytosol)
   Genes: 47715_._244_._peg_._2693

5. Maltodextrin glucosidase (maltotriose), EC 2.4.1.8, 3.2.1.20
   H2O + Amylotriose ⇌ D-Glucose + Maltose  (cytosol)
   Genes: 47715_._244_._peg_._1569

6. alpha,alpha-Trehalose glucohydrolase, EC 3.2.1.28
   H2O + TRHL ⇌ 2 D-Glucose  (cytosol)
   Genes: 47715_._244_._peg_._923

7. maltose glucohydrolase, EC 3.2.1.20
   H2O + Maltose → 2 D-Glucose  (cytosol)
   Genes: 47715_._244_._peg_._1569 or (47715_._244_._peg_._1398 or 47715_._244_._peg_._1587 or 47715_._244_._peg_._542)

8. beta-D-Glucose 1-phosphate 1,6-phosphomutase, EC 5.4.2.6
   beta-D-Glucose 1-phosphate ⇌ beta-D-Glucose 6-phosphate  (cytosol)
   Genes: 47715_._244_._peg_._106 or 47715_._244_._peg_._106

9. cellobiose glucohydrolase, EC 3.2.1.21
   H2O + CELB → 2 beta-D-Glucose  (cytosol)
   Genes: 47715_._244_._peg_._2778

10. 3-phospho-D-glyceroyl-phosphate:alpha-D-glucose-1-phosphate 6-phosphotransferase, EC 2.7.1.106
   H+ + Glucose-1-phosphate + 1,3-Bisphospho-D-glycerate ⇌ 3-Phosphoglycerate + alpha-D-glucose-1,6-biphosphate  (cytosol)
   Genes: 47715_._244_._peg_._2549

11. Maltose-6'-phosphate 6-phosphoglucohydrolase, EC 3.2.1.122
   H2O + maltose-6-phosphate → D-Glucose + D-glucose-6-phosphate  (cytosol)
   Genes: 47715_._244_._peg_._811

12. cellobiose glucohydrolase, EC 3.2.1.21, 3.2.1.74
   H2O + CELB → 2 D-Glucose  (cytosol)
   Genes: 47715_._244_._peg_._2778

Genes: 47715_._244_._peg_._1569, 47715_._244_._peg_._1398, 47715_._244_._peg_._1587, 47715_._244_._peg_._542, 47715_._244_._peg_._1561, 47715_._244_._peg_._1562, 47715_._244_._peg_._105, 47715_._244_._peg_._2778, 47715_._244_._peg_._2549, 47715_._244_._peg_._106, 47715_._244_._peg_._2693, 47715_._244_._peg_._811, 47715_._244_._peg_._923